A KEGG organism pathway
Organism: Antarcticirhabdus aurantiaca (Prokaryotes > Bacteria > Alphaproteobacteria > Antarcticirhabdus) (part 2 of 3)
Projected from a reference pathway through KEGG orthologs, so not all of it need apply to this organism.

## Reaction sequence 19 (genes listed for only part of it)
(1) L-Glutamyl-tRNA(Glu) <=> (S)-4-Amino-5-oxopentanoate. Reaction R04109. No gene is listed for this step.
(2) (S)-4-Amino-5-oxopentanoate <=> 5-Aminolevulinate. Reaction R02272. No gene is listed for this step.
(3) 5-Aminolevulinate <=> Porphobilinogen. Reaction R00036 (hemB), as in step 4 of reaction sequence 17.
(4) Porphobilinogen <=> Hydroxymethylbilane. Reaction R00084 (hemC), as in step 5 of reaction sequence 17.
(5) Hydroxymethylbilane <=> Uroporphyrinogen III. Reaction R03165 (OXU80_22030), as in step 6 of reaction sequence 17.
(6) Uroporphyrinogen III <=> Precorrin 2. 2 S-Adenosyl-L-methionine + Uroporphyrinogen III <=> 2 S-Adenosyl-L-homocysteine + Precorrin 2 (R03194, EC 2.1.1.107). Catalysed by uroporphyrin-III C-methyltransferase / precorrin-2 dehydrogenase / sirohydrochlorin ferrochelatase: cysG (OXU80_08910).
(7) Precorrin 2 <=> Sirohydrochlorin. Precorrin 2 + NAD+ <=> Sirohydrochlorin + NADH + H+ (R03947, EC 1.3.1.76). Catalysed by uroporphyrin-III C-methyltransferase / precorrin-2 dehydrogenase / sirohydrochlorin ferrochelatase: cysG.
(8) Sirohydrochlorin <=> Siroheme. Siroheme + 2 H+ <=> Fe2+ + Sirohydrochlorin (R02864, EC 4.99.1.4). Catalysed by uroporphyrin-III C-methyltransferase / precorrin-2 dehydrogenase / sirohydrochlorin ferrochelatase: cysG.

## Reaction sequence 20 (genes listed for only part of it)
(1) Ammonia <=> L-Glutamine. ATP + L-Glutamate + Ammonia <=> ADP + Orthophosphate + L-Glutamine (R00253, EC 6.3.1.2). Catalysed by glutamine synthetase: OXU80_00880, glnA (OXU80_12755), OXU80_12765, OXU80_25745.
(2) L-Glutamine <=> Carbamoyl phosphate. 2 ATP + L-Glutamine + HCO3- + H2O <=> 2 ADP + Orthophosphate + L-Glutamate + Carbamoyl phosphate (R00575, EC 6.3.5.5). Catalysed by carbamoyl-phosphate synthase large subunit: carB (OXU80_15090); carbamoyl-phosphate synthase small subunit: carA (OXU80_15080).
(3) Carbamoyl phosphate <=> L-Citrulline. Carbamoyl phosphate + L-Ornithine <=> Orthophosphate + L-Citrulline (R01398, EC 2.1.3.3). Catalysed by ornithine carbamoyltransferase: argF (OXU80_18855).
(4) L-Citrulline <=> N-(L-Arginino)succinate. ATP + L-Citrulline + L-Aspartate <=> AMP + Diphosphate + N-(L-Arginino)succinate (R01954, EC 6.3.4.5). Catalysed by argininosuccinate synthase: OXU80_23510.
(5) N-(L-Arginino)succinate <=> L-Arginine. N-(L-Arginino)succinate <=> Fumarate + L-Arginine (R01086, EC 4.3.2.1). Catalysed by argininosuccinate lyase: argH (OXU80_06430).
(6) L-Arginine <=> CO2 + Ammonia. Reaction R13308. No gene is listed for this step.

## Reaction sequence 21 (genes listed for only part of it)
(1) L-Valine <=> 3-Methyl-2-oxobutanoic acid. Reaction R01214 (OXU80_07705, OXU80_17030), as in step 5 of reaction sequence 1.
(2) 3-Methyl-2-oxobutanoic acid <=> 2-Dehydropantoate. 5,10-Methylenetetrahydrofolate + 3-Methyl-2-oxobutanoic acid + H2O <=> Tetrahydrofolate + 2-Dehydropantoate (R01226, EC 2.1.2.11). Catalysed by 3-methyl-2-oxobutanoate hydroxymethyltransferase: panB (OXU80_20640).
(3) 2-Dehydropantoate <=> (R)-Pantoate. (R)-Pantoate + NADP+ <=> 2-Dehydropantoate + NADPH + H+ (R02472, EC 1.1.1.169). Catalysed by 2-dehydropantoate 2-reductase: OXU80_01035.
(4) New starting compound: L-Aspartate <=> beta-Alanine. Reaction R00489. No gene is listed for this step.
(5) (R)-Pantoate + beta-Alanine <=> Pantothenate. ATP + (R)-Pantoate + beta-Alanine <=> AMP + Diphosphate + Pantothenate (R02473, EC 6.3.2.1). Catalysed by pantoate--beta-alanine ligase: panC (OXU80_20645).

## Reaction sequence 22 (genes listed for only part of it)
(1) Lycopene <=> delta-Carotene. Reaction R06963. No gene is listed for this step.
(2) delta-Carotene <=> alpha-Carotene (R06962, EC 5.5.1.19). Catalysed by lycopene beta-cyclase: crtY.
(3) alpha-Carotene <=> Zeinoxanthin. alpha-Carotene + 2 Reduced ferredoxin + H+ + Oxygen <=> Zeinoxanthin + 2 Oxidized ferredoxin + H2O (R07530, EC 1.14.15.24). Catalysed by beta-carotene 3-hydroxylase: OXU80_11190.
(4) Zeinoxanthin <=> Lutein. Reaction R07531. No gene is listed for this step.

## Further reactions
  Acetyl-CoA <=> Acetoacetyl-CoA. 2 Acetyl-CoA <=> CoA + Acetoacetyl-CoA (R00238, EC 2.3.1.9). Catalysed by acetyl-CoA C-acetyltransferase: OXU80_06210, OXU80_06750, OXU80_17915, OXU80_18275.
  2-Phosphoglycolate <=> Glycolate. 2-Phosphoglycolate + H2O <=> Glycolate + Orthophosphate (R01334, EC 3.1.3.18). Catalysed by phosphoglycolate phosphatase: OXU80_03675, gph (OXU80_09015), OXU80_09400, OXU80_10775, OXU80_11830.
  Glycolate + Oxygen <=> Glyoxylate + Hydrogen peroxide (R00475, EC 1.1.3.15). Catalysed by glycolate dehydrogenase FAD-linked subunit: OXU80_22655; glycolate dehydrogenase FAD-binding subunit: glcE (OXU80_22645); glycolate dehydrogenase iron-sulfur subunit: glcF (OXU80_22630).
  Hydrogen peroxide <=> Oxygen. 2 Hydrogen peroxide <=> Oxygen + 2 H2O (R00009, EC 1.11.1.6). Catalysed by catalase: OXU80_05790, katA (OXU80_19890).
  Glycine <=> L-Serine. 5,10-Methylenetetrahydrofolate + Glycine + H2O <=> Tetrahydrofolate + L-Serine (R00945, EC 2.1.2.1). Catalysed by glycine hydroxymethyltransferase: OXU80_12780, OXU80_16350.
  Hydroxypyruvate <=> D-Glycerate. D-Glycerate + NAD+ <=> Hydroxypyruvate + NADH + H+ (R01388, EC 1.1.1.26, 1.1.1.81). Catalysed by glyoxylate reductase: OXU80_06810; glyoxylate/hydroxypyruvate reductase: OXU80_07995.
  Hydroxypyruvate <=> D-Glycerate. D-Glycerate + NADP+ <=> Hydroxypyruvate + NADPH + H+ (R01392, EC 1.1.1.79, 1.1.1.81). Catalysed by glyoxylate/hydroxypyruvate reductase: OXU80_07995.
  Glycine <=> Ammonia. Glycine + Tetrahydrofolate + NAD+ <=> 5,10-Methylenetetrahydrofolate + Ammonia + CO2 + NADH + H+ (R01221, EC 1.4.1.27). Catalysed by dihydrolipoyl dehydrogenase: lpdA (OXU80_00005), lpdA (OXU80_12140), lpdA (OXU80_28045).
  Demethylmenaquinol <=> Menaquinol. Demethylmenaquinol + S-Adenosyl-L-methionine <=> Menaquinol + S-Adenosyl-L-homocysteine (R09736, EC 2.1.1.163). Catalysed by demethylmenaquinone methyltransferase / 2-methoxy-6-polyprenyl-1,4-benzoquinol methylase: OXU80_19345, ubiE (OXU80_23430).
  4-Hydroxybenzoate + all-trans-Polyprenyl diphosphate <=> 4-Hydroxy-3-polyprenylbenzoate. all-trans-Polyprenyl diphosphate + 4-Hydroxybenzoate <=> 4-Hydroxy-3-polyprenylbenzoate + Diphosphate (R05000, EC 2.5.1.39). Catalysed by 4-hydroxybenzoate polyprenyltransferase: ubiA (OXU80_06165).
  2-Polyprenyl-6-hydroxyphenol <=> 2-Polyprenyl-6-methoxyphenol. 2-Polyprenyl-6-hydroxyphenol + S-Adenosyl-L-methionine <=> 2-Polyprenyl-6-methoxyphenol + S-Adenosyl-L-homocysteine (R08769, EC 2.1.1.222). Catalysed by 2-polyprenyl-6-hydroxyphenyl methylase / 3-demethylubiquinone-9 3-methyltransferase: ubiG (OXU80_05440).
  2-Methoxy-6-all-trans-polyprenyl-1,4-benzoquinol <=> 5-Methoxy-2-methyl-3-(all-trans-polyprenyl)benzene-1,4-diol. S-Adenosyl-L-methionine + 2-Methoxy-6-all-trans-polyprenyl-1,4-benzoquinol <=> S-Adenosyl-L-homocysteine + 5-Methoxy-2-methyl-3-(all-trans-polyprenyl)benzene-1,4-diol (R09737, EC 2.1.1.201). Catalysed by demethylmenaquinone methyltransferase / 2-methoxy-6-polyprenyl-1,4-benzoquinol methylase: OXU80_19345, ubiE.
  3-Demethylubiquinol <=> Ubiquinol. S-Adenosyl-L-methionine + 3-Demethylubiquinol <=> S-Adenosyl-L-homocysteine + Ubiquinol (R12657, EC 2.1.1.64). Catalysed by 2-polyprenyl-6-hydroxyphenyl methylase / 3-demethylubiquinone-9 3-methyltransferase: ubiG.
  D-Fructose 6-phosphate <=> D-Mannose 6-phosphate. D-Mannose 6-phosphate <=> D-Fructose 6-phosphate (R00772, EC 5.3.1.8). Catalysed by mannose-1-phosphate guanylyltransferase / mannose-6-phosphate isomerase: OXU80_00345, OXU80_02715.
  D-Mannose 6-phosphate <=> D-Mannose 1-phosphate (R01818, EC 5.4.2.8). Catalysed by phosphomannomutase: OXU80_00340, OXU80_02710.
  D-Mannose 1-phosphate <=> GDP-mannose. GTP + D-Mannose 1-phosphate <=> Diphosphate + GDP-mannose (R00885, EC 2.7.7.13). Catalysed by mannose-1-phosphate guanylyltransferase / mannose-6-phosphate isomerase: OXU80_00345, OXU80_02715.
  GDP-mannose <=> GDP-L-galactose (R00889, EC 5.1.3.18). Catalysed by GDP-D-mannose 3', 5'-epimerase: OXU80_24520.
  L-Galactose <=> L-Galactono-1,4-lactone. L-Galactose + NAD+ <=> L-Galactono-1,4-lactone + NADH + H+ (R07675, EC 1.1.1.122). Catalysed by D-threo-aldose 1-dehydrogenase: OXU80_09125.
  Glycine <=> 5-Aminolevulinate. Succinyl-CoA + Glycine <=> 5-Aminolevulinate + CoA + CO2 (R00830, EC 2.3.1.37). Catalysed by 5-aminolevulinate synthase: hemA (OXU80_09350).
  Anthranilate <=> Anthraniloyl-CoA. ATP + Anthranilate + CoA <=> AMP + Diphosphate + Anthraniloyl-CoA (R00982, EC 6.2.1.32). Catalysed by 2-aminobenzoate-CoA ligase: OXU80_24245.
  Indoleglycerol phosphate <=> Indole. Indoleglycerol phosphate <=> Indole + D-Glyceraldehyde 3-phosphate (R02340, EC 4.2.1.20). Catalysed by tryptophan synthase alpha chain: trpA; tryptophan synthase beta chain: trpB.
  L-Methionine <=> S-Adenosyl-L-methionine. Orthophosphate + Diphosphate + S-Adenosyl-L-methionine <=> ATP + L-Methionine + H2O (R00177, EC 2.5.1.6). Catalysed by S-adenosylmethionine synthetase: metK (OXU80_02010).
  Prephenate <=> Phenylpyruvate. Prephenate <=> Phenylpyruvate + H2O + CO2 (R01373, EC 4.2.1.51). Catalysed by prephenate dehydratase: OXU80_08055.
  Phenylpyruvate <=> L-Phenylalanine. L-Phenylalanine + 2-Oxoglutarate <=> Phenylpyruvate + L-Glutamate (R00694, EC 2.6.1.1, 2.6.1.9). Catalysed by aspartate aminotransferase: OXU80_06905, OXU80_07850, OXU80_25470; histidinol-phosphate aminotransferase: hisC, OXU80_17335.
  L-Arogenate <=> L-Tyrosine. L-Arogenate + NAD+ <=> L-Tyrosine + CO2 + NADH + H+ (R00732, EC 1.3.1.43). Catalysed by cyclohexadieny/prephenate dehydrogenase: OXU80_06500.
  L-Arogenate <=> L-Phenylalanine. L-Arogenate <=> L-Phenylalanine + H2O + CO2 (R00691, EC 4.2.1.51). Catalysed by prephenate dehydratase: OXU80_08055.
  3-Dehydroshikimate <=> 3,4-Dihydroxybenzoate. 3-Dehydroshikimate <=> 3,4-Dihydroxybenzoate + H2O (R01627, EC 4.2.1.118). Catalysed by 3-dehydroshikimate dehydratase: OXU80_01170.
  L-Glutamate + L-Cysteine => gamma-L-Glutamyl-L-cysteine. ATP + L-Glutamate + L-Cysteine <=> ADP + Orthophosphate + gamma-L-Glutamyl-L-cysteine (R00894, EC 6.3.2.2). Catalysed by glutamate---cysteine ligase: OXU80_22685.
  trans,trans-Farnesyl diphosphate <=> di-trans,poly-cis-Undecaprenyl diphosphate. trans,trans-Farnesyl diphosphate + 8 Isopentenyl diphosphate <=> di-trans,poly-cis-Undecaprenyl diphosphate + 8 Diphosphate (R06447, EC 2.5.1.31). Catalysed by undecaprenyl diphosphate synthase: OXU80_08785, OXU80_12000.
  trans,trans-Farnesyl diphosphate <=> all-trans-Octaprenyl diphosphate. trans,trans-Farnesyl diphosphate + 5 Isopentenyl diphosphate <=> all-trans-Octaprenyl diphosphate + 5 Diphosphate (R09248, EC 2.5.1.90). Catalysed by octaprenyl-diphosphate synthase: OXU80_06080.
  Acyl-carrier protein + Malonyl-CoA <=> Malonyl-[acyl-carrier protein]. Malonyl-CoA + Acyl-carrier protein <=> CoA + Malonyl-[acyl-carrier protein] (R01626, EC 2.3.1.39). Catalysed by [acyl-carrier-protein] S-malonyltransferase: fabD (OXU80_09560).
  Acetyl-CoA <=> Malonyl-CoA. ATP + Acetyl-CoA + HCO3- <=> ADP + Orthophosphate + Malonyl-CoA (R00742, EC 6.4.1.2). Catalysed by acetyl-CoA carboxylase, biotin carboxylase subunit: accC (OXU80_06920), accC (OXU80_12925); acetyl-CoA carboxylase carboxyl transferase subunit alpha: OXU80_06685; acetyl-CoA carboxylase carboxyl transferase subunit beta: accD (OXU80_01770); acetyl-CoA carboxylase biotin carboxyl carrier protein: accB (OXU80_06915), accB (OXU80_12920).
  Acetate <=> Acetyl-CoA. ATP + Acetate + CoA <=> AMP + Diphosphate + Acetyl-CoA (R00235, EC 6.2.1.1). Catalysed by acetyl-CoA synthetase: OXU80_22715, acs (OXU80_28185).
  cis-beta-D-Glucosyl-2-hydroxycinnamate <=> cis-2-Hydroxycinnamate. cis-beta-D-Glucosyl-2-hydroxycinnamate + H2O <=> cis-2-Hydroxycinnamate + D-Glucose (R04998, EC 3.2.1.21). Catalysed by beta-glucosidase: OXU80_21805, OXU80_26975.
  Malonyl-CoA <=> Dodecanoyl-[acyl-carrier protein]. Malonyl-CoA + Acetyl-CoA <=> Dodecanoyl-[acyl-carrier protein] (R11671). Catalysed by 3-oxoacyl-[acyl-carrier protein] reductase: OXU80_05200, OXU80_05580, fabG (OXU80_09565), fabG (OXU80_10690), OXU80_10715, OXU80_25750; enoyl-[acyl-carrier protein] reductase I: fabI (OXU80_06840), fabI (OXU80_20995); [acyl-carrier-protein] S-malonyltransferase: fabD.
  4-Hydroxybenzoyl-CoA <=> 4-Hydroxybenzoate. 4-Hydroxybenzoyl-CoA + H2O <=> 4-Hydroxybenzoate + CoA (R01301, EC 3.1.2.23). Catalysed by 4-hydroxybenzoyl-CoA thioesterase: OXU80_25530.
  L-Aspartate <=> Oxaloacetate. L-Aspartate + 2-Oxoglutarate <=> Oxaloacetate + L-Glutamate (R00355, EC 2.6.1.1). Catalysed by aspartate aminotransferase: OXU80_06905, OXU80_07850, OXU80_25470.
  Oxaloacetate <=> Phosphoenolpyruvate. ATP + Oxaloacetate <=> ADP + Phosphoenolpyruvate + CO2 (R00341, EC 4.1.1.49). Catalysed by phosphoenolpyruvate carboxykinase (ATP): OXU80_01850.
  Phosphoenolpyruvate + Glycerone <=> Pyruvate + Glycerone phosphate (R01012, EC 2.7.1.121). Catalysed by phosphoenolpyruvate---glycerone phosphotransferase subunit DhaK: OXU80_05625.
  Pyruvate <=> Phosphoenolpyruvate. ATP + Pyruvate <=> ADP + Phosphoenolpyruvate (R00200, EC 2.7.1.40). Catalysed by pyruvate kinase: pyk (OXU80_10275).
  Pyruvate <=> Acetyl-CoA. Pyruvate + CoA + NAD+ <=> Acetyl-CoA + CO2 + NADH + H+ (R00209, EC 1.2.1.104). Catalysed by pyruvate dehydrogenase E1 component subunit alpha: OXU80_05550, pdhA (OXU80_12115); pyruvate dehydrogenase E1 component subunit beta: OXU80_12120; dihydrolipoyl dehydrogenase: lpdA; pyruvate dehydrogenase E2 component (dihydrolipoyllysine-residue acetyltransferase): OXU80_12130.
  Dopamine <=> 3,4-Dihydroxyphenylacetaldehyde. Dopamine + H2O + Oxygen <=> 3,4-Dihydroxyphenylacetaldehyde + Ammonia + Hydrogen peroxide (R04300, EC 1.4.3.21, 1.4.3.4). Catalysed by monoamine oxidase: OXU80_20375; primary-amine oxidase: OXU80_26635.
  L-Tyrosine <=> 3-(4-Hydroxyphenyl)pyruvate. L-Tyrosine + 2-Oxoglutarate <=> 3-(4-Hydroxyphenyl)pyruvate + L-Glutamate (R00734, EC 2.6.1.1, 2.6.1.9). Catalysed by aspartate aminotransferase: OXU80_06905, OXU80_07850, OXU80_25470; histidinol-phosphate aminotransferase: hisC, OXU80_17335.
  all-trans-Neurosporene <=> beta-Zeacarotene (R04801, EC 5.5.1.19). Catalysed by lycopene beta-cyclase: crtY.
  Dimethylallyl diphosphate <=> tRNA containing 6-isopentenyladenosine. Dimethylallyl diphosphate + tRNA adenine <=> Diphosphate + tRNA containing 6-isopentenyladenosine (R01122, EC 2.5.1.75). Catalysed by tRNA dimethylallyltransferase: miaA (OXU80_16575).
  Dimethylallyl diphosphate <=> 1-Hydroxy-2-methyl-2-butenyl 4-diphosphate. Dimethylallyl diphosphate + 2 Oxidized ferredoxin + H2O <=> 1-Hydroxy-2-methyl-2-butenyl 4-diphosphate + 2 Reduced ferredoxin + 2 H+ (R08210, EC 1.17.7.4). Catalysed by 4-hydroxy-3-methylbut-2-en-1-yl diphosphate reductase: ispH.
  Menaquinone <=> Menaquinol. Menaquinone + H+ + NADH <=> Menaquinol + NAD+ (R02964, EC 1.6.5.2). Catalysed by NAD(P)H dehydrogenase (quinone): OXU80_25060; NAD(P)H dehydrogenase (quinone): wrbA (OXU80_13860).
  Phylloquinol <=> Phylloquinone. Phylloquinone + NADH + H+ <=> Phylloquinol + NAD+ (R03816, EC 1.6.5.2). Catalysed by NAD(P)H dehydrogenase (quinone): OXU80_25060; NAD(P)H dehydrogenase (quinone): wrbA.
  Diacetyl <=> (S)-Acetoin. Diacetyl + NADH + H+ <=> (S)-Acetoin + NAD+ (R09078, EC 1.1.1.304). Catalysed by meso-butanediol dehydrogenase / (S,S)-butanediol dehydrogenase / diacetyl reductase: OXU80_01070, OXU80_25280.
  2-Oxoglutarate <=> Succinyl-CoA. 2-Oxoglutarate + CoA + NAD+ <=> Succinyl-CoA + CO2 + NADH + H+ (R08549, EC 1.2.1.105). Catalysed by 2-oxoglutarate dehydrogenase E1 component: OXU80_28430; dihydrolipoyl dehydrogenase: lpdA; 2-oxoglutarate dehydrogenase E2 component (dihydrolipoamide succinyltransferase): odhB (OXU80_28435).
  L-Glutamate <=> 2-Oxoglutarate. 2 L-Glutamate + NADP+ <=> L-Glutamine + 2-Oxoglutarate + NADPH + H+ (R00114, EC 1.4.1.13). Catalysed by glutamate synthase (NADPH) large chain: gltB (OXU80_10165); glutamate synthase (NADPH) small chain: OXU80_10175.
  L-Glutamate <=> L-Glutamyl 5-phosphate. ATP + L-Glutamate <=> ADP + L-Glutamyl 5-phosphate (R00239, EC 2.7.2.11). Catalysed by glutamate 5-kinase: proB (OXU80_19170).
  L-Glutamate <=> N-Acetyl-L-glutamate. Acetyl-CoA + L-Glutamate <=> CoA + N-Acetyl-L-glutamate (R00259, EC 2.3.1.1). Catalysed by glutamate N-acetyltransferase / amino-acid N-acetyltransferase: argJ (OXU80_06710).
  N-Acetyl-L-glutamate <=> N-Acetyl-L-glutamate 5-phosphate. ATP + N-Acetyl-L-glutamate <=> ADP + N-Acetyl-L-glutamate 5-phosphate (R02649, EC 2.7.2.8). Catalysed by acetylglutamate kinase: argB (OXU80_19295).
  Uroporphyrinogen I <=> Coproporphyrinogen I. Uroporphyrinogen I <=> Coproporphyrinogen I + 4 CO2 (R04972, EC 4.1.1.37). Catalysed by uroporphyrinogen decarboxylase: hemE.
  13(1)-Oxo-magnesium-protoporphyrin IX 13-monomethyl ester <=> Divinylprotochlorophyllide. 13(1)-Oxo-magnesium-protoporphyrin IX 13-monomethyl ester + S-Adenosyl-L-methionine <=> Divinylprotochlorophyllide + 5'-Deoxyadenosine + L-Methionine (R06270, EC 1.21.98.3). Catalysed by anaerobic magnesium-protoporphyrin IX monomethyl ester cyclase: bchE (OXU80_08790).
  13(1)-Hydroxy-magnesium-protoporphyrin IX 13-monomethyl ester <=> 13(1)-Oxo-magnesium-protoporphyrin IX 13-monomethyl ester. 13(1)-Hydroxy-magnesium-protoporphyrin IX 13-monomethyl ester + S-Adenosyl-L-methionine <=> 13(1)-Oxo-magnesium-protoporphyrin IX 13-monomethyl ester + 5'-Deoxyadenosine + L-Methionine (R06269, EC 1.21.98.3). Catalysed by anaerobic magnesium-protoporphyrin IX monomethyl ester cyclase: bchE.
  Magnesium protoporphyrin monomethyl ester <=> 13(1)-Hydroxy-magnesium-protoporphyrin IX 13-monomethyl ester. Magnesium protoporphyrin monomethyl ester + S-Adenosyl-L-methionine + H2O <=> 13(1)-Hydroxy-magnesium-protoporphyrin IX 13-monomethyl ester + 5'-Deoxyadenosine + L-Methionine (R06268, EC 1.21.98.3). Catalysed by anaerobic magnesium-protoporphyrin IX monomethyl ester cyclase: bchE.
  Heme <=> Heme O. Heme + H2O + trans,trans-Farnesyl diphosphate <=> Heme O + Diphosphate (R07411, EC 2.5.1.141). Catalysed by heme o synthase: cyoE (OXU80_02405).
  Heme O <=> Heme A. Heme O + H2O + 2 Acceptor <=> Heme A + 2 Reduced acceptor (R07412, EC 1.17.99.9). Catalysed by heme a synthase: OXU80_15220.
  Heme <=> Biliverdin-IX-delta. Heme + 3 Reduced acceptor + 3 Oxygen <=> Biliverdin-IX-delta + CO + Fe2+ + 3 Acceptor + 3 H2O (R11816, EC 1.14.99.58). Catalysed by heme oxygenase (biliverdin-IX-beta and delta-forming): OXU80_07335.
  3-Phospho-D-glycerate <=> 3-Phospho-D-glyceroyl phosphate. ATP + 3-Phospho-D-glycerate <=> ADP + 3-Phospho-D-glyceroyl phosphate (R01512, EC 2.7.2.3). Catalysed by phosphoglycerate kinase: OXU80_08545.
  3-Phospho-D-glycerate <=> 3-Phosphonooxypyruvate. 3-Phospho-D-glycerate + NAD+ <=> 3-Phosphonooxypyruvate + NADH + H+ (R01513, EC 1.1.1.95). Catalysed by D-3-phosphoglycerate dehydrogenase / 2-oxoglutarate reductase: serA (OXU80_19680), OXU80_26195.
  L-Serine <=> Pyruvate. L-Serine <=> Pyruvate + Ammonia (R00220, EC 4.3.1.17, 4.3.1.19). Catalysed by L-serine dehydratase: OXU80_18295; threonine dehydratase: OXU80_08905, ilvA (OXU80_13825).
  L-Serine <=> O-Phospho-L-serine. O-Phospho-L-serine + H2O <=> L-Serine + Orthophosphate (R00582, EC 3.1.3.3). Catalysed by phosphoserine phosphatase: serB (OXU80_16580).
  O-Phospho-L-serine <=> 3-Phosphonooxypyruvate. O-Phospho-L-serine + 2-Oxoglutarate <=> 3-Phosphonooxypyruvate + L-Glutamate (R04173, EC 2.6.1.52). Catalysed by phosphoserine aminotransferase: OXU80_19685.
  L-Cystathionine <=> L-Homocysteine. L-Cystathionine + H2O <=> L-Homocysteine + Ammonia + Pyruvate (R01286, EC 4.4.1.13). Catalysed by cysteine-S-conjugate beta-lyase: metC (OXU80_11300).
  L-Homocysteine <=> L-Methionine. 5-Methyltetrahydrofolate + L-Homocysteine <=> Tetrahydrofolate + L-Methionine (R00946, EC 2.1.1.13). Catalysed by 5-methyltetrahydrofolate--homocysteine methyltransferase: OXU80_10340, bmt (OXU80_10400).
  2-(2'-Methylthio)ethylmalic acid <=> 3-(2'-Methylthio)ethylmalic acid (R08620, EC 4.2.1.170). Catalysed by 3-isopropylmalate/(R)-2-methylmalate dehydratase large subunit: leuC.
  2-Oxo-5-methylthiopentanoic acid <=> Homomethionine. 2-Oxo-5-methylthiopentanoic acid + L-Amino acid <=> Homomethionine + 2-Oxo acid (R08622, EC 2.6.1.-). Catalysed by branched-chain amino acid aminotransferase: OXU80_07705, OXU80_17030.
  D-Glycerate <=> 2-Phospho-D-glycerate. D-Glycerate + ATP <=> 2-Phospho-D-glycerate + ADP (R08572, EC 2.7.1.165). Catalysed by glycerate 2-kinase: OXU80_00375.
  2-Phospho-D-glycerate <=> Phosphoenolpyruvate. 2-Phospho-D-glycerate <=> Phosphoenolpyruvate + H2O (R00658, EC 4.2.1.11). Catalysed by enolase 1/2/3: eno (OXU80_12105).
  2-Phospho-D-glycerate <=> 3-Phospho-D-glycerate (R01518, EC 5.4.2.11). Catalysed by 2,3-bisphosphoglycerate-dependent phosphoglycerate mutase: OXU80_20480.
  Ammonia <=> L-Glutamine. L-Glutamine + H2O <=> L-Glutamate + Ammonia (R00256, EC 3.5.1.2, 6.3.5.5). Catalysed by glutaminase: OXU80_12775; carbamoyl-phosphate synthase large subunit: carB; carbamoyl-phosphate synthase small subunit: carA; phosphoribosylformylglycinamidine synthase subunit PurQ / glutaminase: purQ (OXU80_11045).
  L-Proline <=> (S)-1-Pyrroline-5-carboxylate. L-Proline + NAD+ <=> (S)-1-Pyrroline-5-carboxylate + NADH + H+ (R01248, EC 1.5.1.2). Catalysed by pyrroline-5-carboxylate reductase: proC (OXU80_07680).
  L-Proline <=> (S)-1-Pyrroline-5-carboxylate. L-Proline + NADP+ <=> (S)-1-Pyrroline-5-carboxylate + NADPH + H+ (R01251, EC 1.5.1.2). Catalysed by pyrroline-5-carboxylate reductase: proC.
  L-Proline <=> (S)-1-Pyrroline-5-carboxylate. L-Proline + Quinone <=> (S)-1-Pyrroline-5-carboxylate + Hydroquinone (R01253, EC 1.5.5.2). Catalysed by RHH-type transcriptional regulator, proline utilization regulon repressor / proline dehydrogenase / delta 1-pyrroline-5-carboxylate dehydrogenase: putA (OXU80_07405).
  ATP + Glycerol <=> ADP + sn-Glycerol 3-phosphate (R00847, EC 2.7.1.30). Catalysed by glycerol kinase: glpK (OXU80_00250), OXU80_25300.
  CDP-diacylglycerol <=> Phosphatidylserine. CDP-diacylglycerol + L-Serine <=> CMP + Phosphatidylserine (R01800, EC 2.7.8.8). Catalysed by CDP-diacylglycerol---serine O-phosphatidyltransferase: OXU80_09485.
  Phosphatidylserine <=> Phosphatidylethanolamine. Phosphatidylserine <=> Phosphatidylethanolamine + CO2 (R02055, EC 4.1.1.65). Catalysed by phosphatidylserine decarboxylase: OXU80_09480.
  Phosphatidate <=> CDP-diacylglycerol. CTP + Phosphatidate <=> Diphosphate + CDP-diacylglycerol (R01799, EC 2.7.7.41). Catalysed by phosphatidate cytidylyltransferase: OXU80_10390, OXU80_12005.
  CDP-diacylglycerol <=> Phosphatidylcholine. CDP-diacylglycerol + Choline <=> CMP + Phosphatidylcholine (R05794, EC 2.7.8.24). Catalysed by phosphatidylcholine synthase: OXU80_12290.
  Phosphatidate <=> 1-Acyl-sn-glycerol 3-phosphate. Phosphatidate + CoA <=> 1-Acyl-sn-glycerol 3-phosphate + Acyl-CoA (R02241, EC 2.3.1.51). Catalysed by 1-acyl-sn-glycerol-3-phosphate acyltransferase: OXU80_06480.
  1,2-Diacyl-sn-glycerol <=> Phosphatidate. ATP + 1,2-Diacyl-sn-glycerol <=> ADP + Phosphatidate (R02240, EC 2.7.1.107). Catalysed by diacylglycerol kinase (ATP): OXU80_05370.
  Phosphatidylethanolamine <=> Phosphatidyl-N-methylethanolamine. S-Adenosyl-L-methionine + Phosphatidylethanolamine <=> S-Adenosyl-L-homocysteine + Phosphatidyl-N-methylethanolamine (R02056, EC 2.1.1.17). Catalysed by phosphatidylethanolamine/phosphatidyl-N-methylethanolamine N-methyltransferase: OXU80_01640, OXU80_01645.
  Phosphatidyl-N-methylethanolamine <=> Phosphatidyl-N-dimethylethanolamine. S-Adenosyl-L-methionine + Phosphatidyl-N-methylethanolamine <=> S-Adenosyl-L-homocysteine + Phosphatidyl-N-dimethylethanolamine (R03424, EC 2.1.1.71). Catalysed by phosphatidylethanolamine/phosphatidyl-N-methylethanolamine N-methyltransferase: OXU80_01640, OXU80_01645.
  Phosphatidyl-N-dimethylethanolamine <=> Phosphatidylcholine. S-Adenosyl-L-methionine + Phosphatidyl-N-dimethylethanolamine <=> S-Adenosyl-L-homocysteine + Phosphatidylcholine (R01320, EC 2.1.1.71). Catalysed by phosphatidylethanolamine/phosphatidyl-N-methylethanolamine N-methyltransferase: OXU80_01640, OXU80_01645.
  ADP <=> ATP. ATP + NDP <=> ADP + Nucleoside triphosphate (R00331, EC 2.7.4.6). Catalysed by nucleoside-diphosphate kinase: ndk (OXU80_09735).
  L-Glutamate 5-semialdehyde <=> L-Glutamyl 5-phosphate. L-Glutamate 5-semialdehyde + Orthophosphate + NADP+ <=> L-Glutamyl 5-phosphate + NADPH + H+ (R03313, EC 1.2.1.41). Catalysed by glutamate-5-semialdehyde dehydrogenase: OXU80_19175.
  N-Acetyl-L-glutamate 5-semialdehyde <=> N-Acetyl-L-glutamate 5-phosphate. N-Acetyl-L-glutamate 5-semialdehyde + Orthophosphate + NADP+ <=> N-Acetyl-L-glutamate 5-phosphate + NADPH + H+ (R03443, EC 1.2.1.38). Catalysed by N-acetyl-gamma-glutamyl-phosphate reductase: argC (OXU80_15215).
  L-Ornithine <=> Putrescine. L-Ornithine <=> Putrescine + CO2 (R00670, EC 4.1.1.17). Catalysed by ornithine decarboxylase: odc2 (OXU80_08640), OXU80_16935.
  N-Methylputrescine <=> 1-Methylpyrrolinium. N-Methylputrescine + Oxygen + H+ <=> 1-Methylpyrrolinium + Hydrogen peroxide + Ammonia (R04027, EC 1.4.3.21). Catalysed by primary-amine oxidase: OXU80_26635.
  L-Ornithine <=> L-Proline. L-Ornithine <=> L-Proline + Ammonia (R00671, EC 4.3.1.12). Catalysed by ornithine cyclodeaminase: OXU80_27360.
  sn-Glycerol 3-phosphate <=> Glycerone phosphate. sn-Glycerol 3-phosphate + NAD+ <=> Glycerone phosphate + NADH + H+ (R00842, EC 1.1.1.94). Catalysed by glycerol-3-phosphate dehydrogenase (NAD(P)+): OXU80_22045.
  sn-Glycerol 3-phosphate <=> Glycerone phosphate. sn-Glycerol 3-phosphate + NADP+ <=> Glycerone phosphate + NADPH + H+ (R00844, EC 1.1.1.94). Catalysed by glycerol-3-phosphate dehydrogenase (NAD(P)+): OXU80_22045.
  sn-Glycerol 3-phosphate <=> Glycerone phosphate. sn-Glycerol 3-phosphate + FAD <=> Glycerone phosphate + FADH2 (R00848, EC 1.1.5.3). Catalysed by glycerol-3-phosphate dehydrogenase: glpD (OXU80_03740), glpD (OXU80_24140), OXU80_24290.
  sn-Glycerol 3-phosphate <=> 1-Acyl-sn-glycerol 3-phosphate. Acyl phosphate + sn-Glycerol 3-phosphate <=> 1-Acyl-sn-glycerol 3-phosphate + Orthophosphate (R12241, EC 2.3.1.275). Catalysed by acyl phosphate:glycerol-3-phosphate acyltransferase: plsY (OXU80_13005).
  D-Ribulose 5-phosphate <=> D-Xylulose 5-phosphate (R01529, EC 5.1.3.1). Catalysed by ribulose-phosphate 3-epimerase: rpe (OXU80_03290).
  2-Polyprenyl-6-methoxy-1,4-benzoquinone <=> 2-Polyprenyl-3-methyl-6-methoxy-1,4-benzoquinone. 2-Polyprenyl-6-methoxy-1,4-benzoquinone + S-Adenosyl-L-methionine <=> 2-Polyprenyl-3-methyl-6-methoxy-1,4-benzoquinone + S-Adenosyl-L-homocysteine (R08774). Catalysed by demethylmenaquinone methyltransferase / 2-methoxy-6-polyprenyl-1,4-benzoquinol methylase: OXU80_19345, ubiE.
  D-Fructose 1,6-bisphosphate <=> Glycerone phosphate + D-Glyceraldehyde 3-phosphate (R01068, EC 4.1.2.13). Catalysed by fructose-bisphosphate aldolase, class I: OXU80_17115.

Name of this pathway: Biosynthesis of secondary metabolites - Antarcticirhabdus aurantiaca
KEGG pathway jav01110
